Biosynthesis of cofactors - Hymenobacter psoromatis
KEGG pathway hyp01240
Organism: Hymenobacter psoromatis (Prokaryotes > Bacteria > Bacteroidota > Hymenobacter)
Derived from the reference map by orthology, which does not show that the pathway is active here.
Class: Pathway map

Heme biosynthesis, plants and bacteria, glutamate => heme (module M00121, complete in this genome)
(1) L-Glutamate => L-Glutamyl-tRNA(Glu). tRNA(Glu) + L-Glutamate + ATP <=> L-Glutamyl-tRNA(Glu) + Diphosphate + AMP (R05578, EC 6.1.1.17). Catalysed by glutamyl-tRNA synthetase: A0257_14380.
(2) L-Glutamyl-tRNA(Glu) => (S)-4-Amino-5-oxopentanoate. L-Glutamyl-tRNA(Glu) + NADPH + H+ <=> (S)-4-Amino-5-oxopentanoate + tRNA(Glu) + NADP+ (R04109, EC 1.2.1.70). Catalysed by glutamyl-tRNA reductase: A0257_14810.
(3) (S)-4-Amino-5-oxopentanoate => 5-Aminolevulinate. 5-Aminolevulinate <=> (S)-4-Amino-5-oxopentanoate (R02272, EC 5.4.3.8). Catalysed by glutamate-1-semialdehyde 2,1-aminomutase: A0257_01070, A0257_12530.
(4) 5-Aminolevulinate => Porphobilinogen. 2 5-Aminolevulinate <=> Porphobilinogen + 2 H2O (R00036, EC 4.2.1.24). Catalysed by porphobilinogen synthase: A0257_14690.
(5) Porphobilinogen => Hydroxymethylbilane. 4 Porphobilinogen + H2O <=> Hydroxymethylbilane + 4 Ammonia (R00084, EC 2.5.1.61). Catalysed by hydroxymethylbilane synthase: A0257_16825.
(6) Hydroxymethylbilane => Uroporphyrinogen III. Hydroxymethylbilane <=> Uroporphyrinogen III + H2O (R03165, EC 4.2.1.75). Catalysed by uroporphyrinogen-III synthase: A0257_12045.
(7) Uroporphyrinogen III => Coproporphyrinogen III. Uroporphyrinogen III <=> Coproporphyrinogen III + 4 CO2 (R03197, EC 4.1.1.37). Catalysed by uroporphyrinogen decarboxylase: hemE (A0257_06280).
(8) Coproporphyrinogen III => Protoporphyrinogen IX. Coproporphyrinogen III + Oxygen <=> Protoporphyrinogen IX + 2 CO2 + 2 H2O (R03220, EC 1.3.3.3). Catalysed by coproporphyrinogen III oxidase: A0257_03225.
(9) Protoporphyrinogen IX => Protoporphyrin. Protoporphyrinogen IX + 3 Oxygen <=> Protoporphyrin + 3 Hydrogen peroxide (R03222, EC 1.3.3.4). Catalysed by protoporphyrinogen/coproporphyrinogen III oxidase: A0257_00770.
(10) Protoporphyrin => Heme. Protoporphyrin + Fe2+ <=> Heme + 2 H+ (R00310, EC 4.98.1.1). Catalysed by protoporphyrin/coproporphyrin ferrochelatase: A0257_19130.

NAD biosynthesis, tryptophan => quinolinate => NAD (module M00912, complete in this genome)
(1) L-Tryptophan => L-Formylkynurenine. L-Tryptophan + Oxygen <=> L-Formylkynurenine (R00678, EC 1.13.11.11). Catalysed by tryptophan 2,3-dioxygenase: A0257_02690.
(2) L-Formylkynurenine => L-Kynurenine. L-Formylkynurenine + H2O <=> Formate + L-Kynurenine (R01959, EC 3.5.1.9). Catalysed by arylformamidase: A0257_20730.
(3) L-Kynurenine => 3-Hydroxy-L-kynurenine. L-Kynurenine + Oxygen + NADPH + H+ <=> 3-Hydroxy-L-kynurenine + NADP+ + H2O (R01960, EC 1.14.13.9). Catalysed by kynurenine 3-monooxygenase: A0257_14830.
(4) 3-Hydroxy-L-kynurenine => 3-Hydroxyanthranilate. 3-Hydroxy-L-kynurenine + H2O <=> 3-Hydroxyanthranilate + L-Alanine (R02668, EC 3.7.1.3). Catalysed by kynureninase: A0257_12185.
(5) 3-Hydroxyanthranilate => 2-Amino-3-carboxymuconate semialdehyde. 3-Hydroxyanthranilate + Oxygen <=> 2-Amino-3-carboxymuconate semialdehyde (R02665, EC 1.13.11.6). Catalysed by 3-hydroxyanthranilate 3,4-dioxygenase: A0257_13020.
(6) 2-Amino-3-carboxymuconate semialdehyde => Quinolinate. Quinolinate + H2O <=> 2-Amino-3-carboxymuconate semialdehyde (R04293). Non-enzymatic.
(7) Quinolinate => Nicotinate D-ribonucleotide. Nicotinate D-ribonucleotide + Diphosphate + CO2 <=> Quinolinate + 5-Phospho-alpha-D-ribose 1-diphosphate (R03348, EC 2.4.2.19). Catalysed by nicotinate-nucleotide pyrophosphorylase (carboxylating): A0257_10725.
(8) Nicotinate D-ribonucleotide => Deamino-NAD+. ATP + Nicotinate D-ribonucleotide <=> Diphosphate + Deamino-NAD+ (R03005, EC 2.7.7.18). Catalysed by nicotinate-nucleotide adenylyltransferase: A0257_16015.
(9) Deamino-NAD+ => NAD+. ATP + Deamino-NAD+ + L-Glutamine + H2O <=> AMP + Diphosphate + NAD+ + L-Glutamate (R00257, EC 6.3.5.1). Catalysed by NAD+ synthase (glutamine-hydrolysing): A0257_08955.

Coenzyme A biosynthesis, pantothenate => CoA (module M00120, complete in this genome)
(1) Pantothenate => D-4'-Phosphopantothenate. ATP + Pantothenate <=> ADP + D-4'-Phosphopantothenate (R03018, EC 2.7.1.33). Catalysed by type III pantothenate kinase: A0257_14220.
(2) D-4'-Phosphopantothenate => (R)-4'-Phosphopantothenoyl-L-cysteine. CTP + D-4'-Phosphopantothenate + L-Cysteine <=> CMP + Diphosphate + (R)-4'-Phosphopantothenoyl-L-cysteine (R04231, EC 6.3.2.5). Catalysed by phosphopantothenoylcysteine decarboxylase / phosphopantothenate---cysteine ligase: A0257_02185.
(3) (R)-4'-Phosphopantothenoyl-L-cysteine => Pantetheine 4'-phosphate. (R)-4'-Phosphopantothenoyl-L-cysteine <=> Pantetheine 4'-phosphate + CO2 (R03269, EC 4.1.1.36). Catalysed by phosphopantothenoylcysteine decarboxylase: A0257_02180; phosphopantothenoylcysteine decarboxylase / phosphopantothenate---cysteine ligase: A0257_02185.
(4) Pantetheine 4'-phosphate => Dephospho-CoA. ATP + Pantetheine 4'-phosphate <=> Diphosphate + Dephospho-CoA (R03035, EC 2.7.7.3). Catalysed by pantetheine-phosphate adenylyltransferase: A0257_01290.
(5) Dephospho-CoA => CoA. ATP + Dephospho-CoA <=> ADP + CoA (R00130, EC 2.7.1.24). Catalysed by dephospho-CoA kinase: A0257_11845.

Adenine ribonucleotide biosynthesis, IMP => ADP,ATP (module M00049, complete in this genome)
(1) IMP => N6-(1,2-Dicarboxyethyl)-AMP. GTP + IMP + L-Aspartate <=> GDP + Orthophosphate + N6-(1,2-Dicarboxyethyl)-AMP (R01135, EC 6.3.4.4). Catalysed by adenylosuccinate synthase: A0257_08530.
(2) N6-(1,2-Dicarboxyethyl)-AMP => AMP. N6-(1,2-Dicarboxyethyl)-AMP <=> Fumarate + AMP (R01083, EC 4.3.2.2). Catalysed by adenylosuccinate lyase: A0257_08460.
(3) AMP => ADP. ATP + AMP <=> 2 ADP (R00127, EC 2.7.4.3). Catalysed by adenylate kinase: A0257_08150.
(4) ADP => ATP. ATP + NDP <=> ADP + Nucleoside triphosphate (R00331, EC 2.7.4.6). Catalysed by nucleoside-diphosphate kinase: A0257_18810.

Lipoic acid biosynthesis, plants and bacteria, octanoyl-ACP => dihydrolipoyl-E2/H (module M00881, complete in this genome)
(1) Octanoyl-[acp] => [Lipoyl-carrier protein E2]-N6-octanoyl-L-lysine. Octanoyl-[acp] + Lipoyl-carrier protein E2 <=> [Lipoyl-carrier protein E2]-N6-octanoyl-L-lysine + Acyl-carrier protein (R12427, EC 2.3.1.181). Catalysed by lipoyl(octanoyl) transferase: A0257_12065.
(2) [Lipoyl-carrier protein E2]-N6-octanoyl-L-lysine => Enzyme N6-(dihydrolipoyl)lysine. [Lipoyl-carrier protein E2]-N6-octanoyl-L-lysine + [Fe-S] cluster scaffold protein carrying a [4Fe-4S]2+ cluster + 2 S-Adenosyl-L-methionine + 2 Reduced [2Fe-2S] ferredoxin + 8 H+ <=> Enzyme N6-(dihydrolipoyl)lysine + [Fe-S] cluster scaffold protein + 2 Hydrogen sulfide + 4 Fe2+ + 2 L-Methionine + 2 5'-Deoxyadenosine + 2 Oxidized [2Fe-2S] ferredoxin (R12423, EC 2.8.1.8). Catalysed by lipoyl synthase: A0257_13550.
(3) From the substrate of step 1: Octanoyl-[acp] => [Glycine cleavage system H]-N6-octanoyl-L-lysine. Octanoyl-[acp] + Glycine cleavage system H <=> [Glycine cleavage system H]-N6-octanoyl-L-lysine + Acyl-carrier protein (R12428, EC 2.3.1.181). Catalysed by lipoyl(octanoyl) transferase: A0257_12065.
(4) [Glycine cleavage system H]-N6-octanoyl-L-lysine => Dihydrolipoylprotein. [Glycine cleavage system H]-N6-octanoyl-L-lysine + [Fe-S] cluster scaffold protein carrying a [4Fe-4S]2+ cluster + 2 S-Adenosyl-L-methionine + 2 Reduced [2Fe-2S] ferredoxin + 8 H+ <=> Dihydrolipoylprotein + [Fe-S] cluster scaffold protein + 2 Hydrogen sulfide + 4 Fe2+ + 2 L-Methionine + 2 5'-Deoxyadenosine + 2 Oxidized [2Fe-2S] ferredoxin (R12424, EC 2.8.1.8). Catalysed by lipoyl synthase: A0257_13550.

Riboflavin biosynthesis, plants and bacteria, GTP => riboflavin/FMN/FAD (module M00125, partly present)
(1) GTP => 2,5-Diamino-6-(5-phospho-D-ribosylamino)pyrimidin-4(3H)-one. GTP + 4 H2O <=> Formate + 2,5-Diamino-6-(5-phospho-D-ribosylamino)pyrimidin-4(3H)-one + 2 Orthophosphate (R00425, EC 3.5.4.25). Catalysed by 3,4-dihydroxy 2-butanone 4-phosphate synthase / GTP cyclohydrolase II: A0257_05985.
(2) 2,5-Diamino-6-(5-phospho-D-ribosylamino)pyrimidin-4(3H)-one => 5-Amino-6-(5'-phosphoribosylamino)uracil. 2,5-Diamino-6-(5-phospho-D-ribosylamino)pyrimidin-4(3H)-one + H2O <=> 5-Amino-6-(5'-phosphoribosylamino)uracil + Ammonia (R03459, EC 3.5.4.26). Catalysed by diaminohydroxyphosphoribosylaminopyrimidine deaminase / 5-amino-6-(5-phosphoribosylamino)uracil reductase: A0257_11685.
(3) 5-Amino-6-(5'-phosphoribosylamino)uracil => 5-Amino-6-(5'-phospho-D-ribitylamino)uracil. 5-Amino-6-(5'-phospho-D-ribitylamino)uracil + NADP+ <=> 5-Amino-6-(5'-phosphoribosylamino)uracil + NADPH + H+ (R03458, EC 1.1.1.193). Catalysed by diaminohydroxyphosphoribosylaminopyrimidine deaminase / 5-amino-6-(5-phosphoribosylamino)uracil reductase: A0257_11685.
(4) 5-Amino-6-(5'-phospho-D-ribitylamino)uracil => 5-Amino-6-(1-D-ribitylamino)uracil. Reaction R07280. No gene is listed for this step.
(5) New starting compound: D-Ribulose 5-phosphate => L-3,4-Dihydroxybutan-2-one 4-phosphate. D-Ribulose 5-phosphate <=> L-3,4-Dihydroxybutan-2-one 4-phosphate + Formate (R07281, EC 4.1.99.12). Catalysed by 3,4-dihydroxy 2-butanone 4-phosphate synthase / GTP cyclohydrolase II: A0257_05985.
(6) 5-Amino-6-(1-D-ribitylamino)uracil + L-3,4-Dihydroxybutan-2-one 4-phosphate => 6,7-Dimethyl-8-(D-ribityl)lumazine. 5-Amino-6-(1-D-ribitylamino)uracil + L-3,4-Dihydroxybutan-2-one 4-phosphate <=> 6,7-Dimethyl-8-(D-ribityl)lumazine + 2 H2O + Orthophosphate (R04457, EC 2.5.1.78). Catalysed by 6,7-dimethyl-8-ribityllumazine synthase: A0257_14205.
(7) 6,7-Dimethyl-8-(D-ribityl)lumazine => Riboflavin. 2 6,7-Dimethyl-8-(D-ribityl)lumazine <=> Riboflavin + 5-Amino-6-(1-D-ribitylamino)uracil (R00066, EC 2.5.1.9). Catalysed by riboflavin synthase: A0257_03185.
(8) Riboflavin => FMN. ATP + Riboflavin <=> ADP + FMN (R00549, EC 2.7.1.26). Catalysed by riboflavin kinase / FMN adenylyltransferase: A0257_17775.
(9) FMN => FAD. ATP + FMN <=> Diphosphate + FAD (R00161, EC 2.7.7.2). Catalysed by riboflavin kinase / FMN adenylyltransferase: A0257_17775.

Heme biosynthesis, bacteria, glutamyl-tRNA => coproporphyrin III => heme (module M00926, partly present)
(1) L-Glutamyl-tRNA(Glu) => (S)-4-Amino-5-oxopentanoate. Reaction R04109 (A0257_14810), as in step 2 of module M00121.
(2) (S)-4-Amino-5-oxopentanoate => 5-Aminolevulinate. Reaction R02272 (A0257_01070, A0257_12530), as in step 3 of module M00121.
(3) 5-Aminolevulinate => Porphobilinogen. Reaction R00036 (A0257_14690), as in step 4 of module M00121.
(4) Porphobilinogen => Hydroxymethylbilane. Reaction R00084 (A0257_16825), as in step 5 of module M00121.
(5) Hydroxymethylbilane => Uroporphyrinogen III. Reaction R03165 (A0257_12045), as in step 6 of module M00121.
(6) Uroporphyrinogen III => Coproporphyrinogen III. Reaction R03197 (hemE), as in step 7 of module M00121.
(7) Coproporphyrinogen III => Coproporphyrin III. Coproporphyrinogen III + 3 Oxygen <=> Coproporphyrin III + 3 Hydrogen peroxide (R04178, EC 1.3.3.15). Catalysed by protoporphyrinogen/coproporphyrinogen III oxidase: A0257_00770.
(8) Coproporphyrin III => Fe-coproporphyrin III. Fe-coproporphyrin III + 2 H+ <=> Coproporphyrin III + Fe2+ (R11329, EC 4.99.1.9). Catalysed by protoporphyrin/coproporphyrin ferrochelatase: A0257_19130.
(9) Fe-coproporphyrin III => Heme. Reaction R11522. No gene is listed for this step.

Tetrahydrofolate biosynthesis, mediated by ribA and trpF, GTP => THF (module M00840, partly present)
(1) GTP => 2,5-Diamino-6-(5-phospho-D-ribosylamino)pyrimidin-4(3H)-one. Reaction R00425 (A0257_05985), as in step 1 of module M00125.
(2) 2,5-Diamino-6-(5-phospho-D-ribosylamino)pyrimidin-4(3H)-one => Dihydroneopterin phosphate. Reaction R11072. No gene is listed for this step.
(3) Dihydroneopterin phosphate => 7,8-Dihydroneopterin. Reaction R04621. No gene is listed for this step.
(4) 7,8-Dihydroneopterin => 6-(Hydroxymethyl)-7,8-dihydropterin. 7,8-Dihydroneopterin <=> Glycolaldehyde + 6-(Hydroxymethyl)-7,8-dihydropterin (R03504, EC 4.1.2.25). Catalysed by 7,8-dihydroneopterin aldolase/epimerase/oxygenase: A0257_04460.
(5) 6-(Hydroxymethyl)-7,8-dihydropterin => 6-Hydroxymethyl-7,8-dihydropterin diphosphate. ATP + 6-(Hydroxymethyl)-7,8-dihydropterin <=> AMP + 6-Hydroxymethyl-7,8-dihydropterin diphosphate (R03503, EC 2.7.6.3). Catalysed by 2-amino-4-hydroxy-6-hydroxymethyldihydropteridine diphosphokinase: A0257_18495.
(6) From the product of step 4: 6-(Hydroxymethyl)-7,8-dihydropterin => Dihydropteroate. 6-(Hydroxymethyl)-7,8-dihydropterin + 4-Aminobenzoate <=> Dihydropteroate + H2O (R03066, EC 2.5.1.15). Catalysed by dihydropteroate synthase: A0257_13910.
(7) From the product of step 5: 6-Hydroxymethyl-7,8-dihydropterin diphosphate => Dihydropteroate. 6-Hydroxymethyl-7,8-dihydropterin diphosphate + 4-Aminobenzoate <=> Diphosphate + Dihydropteroate (R03067, EC 2.5.1.15). Catalysed by dihydropteroate synthase: A0257_13910.
(8) Dihydropteroate => Dihydrofolate. ATP + Dihydropteroate + L-Glutamate <=> ADP + Orthophosphate + Dihydrofolate (R02237, EC 6.3.2.12, 6.3.2.17). Catalysed by dihydrofolate synthase / folylpolyglutamate synthase: A0257_04075.
(9) Dihydrofolate <=> Tetrahydrofolate. Tetrahydrofolate + NAD+ <=> Dihydrofolate + NADH + H+ (R00936, EC 1.5.1.3). Catalysed by dihydrofolate reductase: A0257_00040. Alternatively: Tetrahydrofolate + NADP+ <=> Dihydrofolate + NADPH + H+ (R00939, EC 1.5.1.3). Catalysed by dihydrofolate reductase: A0257_00040.

Menaquinone biosynthesis, chorismate (+ polyprenyl-PP) => menaquinol (module M00116, partly present)
(1) Chorismate <=> Isochorismate. Reaction R01717. No gene is listed for this step.
(2) Isochorismate => 2-Succinyl-5-enolpyruvyl-6-hydroxy-3-cyclohexene-1-carboxylate. Isochorismate + 2-Oxoglutarate <=> 2-Succinyl-5-enolpyruvyl-6-hydroxy-3-cyclohexene-1-carboxylate + CO2 (R08165, EC 2.2.1.9). Catalysed by 2-succinyl-5-enolpyruvyl-6-hydroxy-3-cyclohexene-1-carboxylate synthase: A0257_00940.
(3) 2-Succinyl-5-enolpyruvyl-6-hydroxy-3-cyclohexene-1-carboxylate => (1R,6R)-6-Hydroxy-2-succinylcyclohexa-2,4-diene-1-carboxylate. Reaction R08166. No gene is listed for this step.
(4) (1R,6R)-6-Hydroxy-2-succinylcyclohexa-2,4-diene-1-carboxylate => 2-Succinylbenzoate. Reaction R04031. No gene is listed for this step.
(5) 2-Succinylbenzoate => 2-Succinylbenzoyl-CoA. ATP + 2-Succinylbenzoate + CoA <=> AMP + Diphosphate + 2-Succinylbenzoyl-CoA (R04030, EC 6.2.1.26). Catalysed by o-succinylbenzoate---CoA ligase: A0257_05650.
(6) 2-Succinylbenzoyl-CoA => 1,4-Dihydroxy-2-naphthoyl-CoA. 2-Succinylbenzoyl-CoA <=> 1,4-Dihydroxy-2-naphthoyl-CoA + H2O (R07263, EC 4.1.3.36). Catalysed by naphthoate synthase: A0257_00935.
(7) 1,4-Dihydroxy-2-naphthoyl-CoA => 1,4-Dihydroxy-2-naphthoate. 1,4-Dihydroxy-2-naphthoyl-CoA + H2O <=> 1,4-Dihydroxy-2-naphthoate + CoA (R07262, EC 3.1.2.28). Catalysed by 1,4-dihydroxy-2-naphthoyl-CoA hydrolase: A0257_00955.
(8) 1,4-Dihydroxy-2-naphthoate + all-trans-Polyprenyl diphosphate => Demethylmenaquinol. all-trans-Polyprenyl diphosphate + 1,4-Dihydroxy-2-naphthoate <=> Demethylmenaquinol + Diphosphate + CO2 (R10757, EC 2.5.1.74). Catalysed by 1,4-dihydroxy-2-naphthoate polyprenyltransferase: A0257_08445.
(9) Demethylmenaquinol => Menaquinol. Demethylmenaquinol + S-Adenosyl-L-methionine <=> Menaquinol + S-Adenosyl-L-homocysteine (R09736, EC 2.1.1.163). Catalysed by demethylmenaquinone methyltransferase / 2-methoxy-6-polyprenyl-1,4-benzoquinol methylase: A0257_02605.

Pimeloyl-ACP biosynthesis, BioC-BioH pathway, malonyl-ACP => pimeloyl-ACP (module M00572, partly present)
(1) Malonyl-[acyl-carrier protein] => Malonyl-[acp] methyl ester. Reaction R09543. No gene is listed for this step.
(2) Malonyl-[acp] methyl ester => 3-Ketoglutaryl-[acp] methyl ester. Malonyl-[acp] methyl ester + Malonyl-[acyl-carrier protein] <=> 3-Ketoglutaryl-[acp] methyl ester + CO2 + Acyl-carrier protein (R10115, EC 2.3.1.179). Catalysed by 3-oxoacyl-[acyl-carrier-protein] synthase II: A0257_08940.
(3) 3-Ketoglutaryl-[acp] methyl ester => 3-Hydroxyglutaryl-[acp] methyl ester. 3-Ketoglutaryl-[acp] methyl ester + NADPH + H+ <=> 3-Hydroxyglutaryl-[acp] methyl ester + NADP+ (R10116, EC 1.1.1.100). Catalysed by 3-oxoacyl-[acyl-carrier protein] reductase: A0257_00600, A0257_09180.
(4) 3-Hydroxyglutaryl-[acp] methyl ester => Enoylglutaryl-[acp] methyl ester. Reaction R10117. No gene is listed for this step.
(5) Enoylglutaryl-[acp] methyl ester => Glutaryl-[acp] methyl ester. Enoylglutaryl-[acp] methyl ester + NADPH + H+ <=> Glutaryl-[acp] methyl ester + NADP+ (R10118, EC 1.3.1.10). Catalysed by enoyl-[acyl-carrier protein] reductase I: A0257_02200.
(6) Glutaryl-[acp] methyl ester => 3-Ketopimeloyl-[acp] methyl ester. Glutaryl-[acp] methyl ester + Malonyl-[acyl-carrier protein] <=> 3-Ketopimeloyl-[acp] methyl ester + CO2 + Acyl-carrier protein (R10119, EC 2.3.1.179). Catalysed by 3-oxoacyl-[acyl-carrier-protein] synthase II: A0257_08940.
(7) 3-Ketopimeloyl-[acp] methyl ester => 3-Hydroxypimeloyl-[acp] methyl ester. 3-Ketopimeloyl-[acp] methyl ester + NADPH + H+ <=> 3-Hydroxypimeloyl-[acp] methyl ester + NADP+ (R10120, EC 1.1.1.100). Catalysed by 3-oxoacyl-[acyl-carrier protein] reductase: A0257_00600, A0257_09180.
(8) 3-Hydroxypimeloyl-[acp] methyl ester => Enoylpimeloyl-[acp] methyl ester. Reaction R10121. No gene is listed for this step.
(9) Enoylpimeloyl-[acp] methyl ester => Pimeloyl-[acyl-carrier protein] methyl ester. Enoylpimeloyl-[acp] methyl ester + NADPH + H+ <=> Pimeloyl-[acyl-carrier protein] methyl ester + NADP+ (R10122, EC 1.3.1.10). Catalysed by enoyl-[acyl-carrier protein] reductase I: A0257_02200.
(10) Pimeloyl-[acyl-carrier protein] methyl ester => Pimeloyl-[acyl-carrier protein]. Reaction R09725. No gene is listed for this step.

De novo pyrimidine biosynthesis, glutamine (+ PRPP) => UMP (module M00051, partly present)
(1) L-Glutamine => Carbamoyl phosphate. 2 ATP + L-Glutamine + HCO3- + H2O <=> 2 ADP + Orthophosphate + L-Glutamate + Carbamoyl phosphate (R00575, EC 6.3.5.5). Catalysed by carbamoyl-phosphate synthase large subunit: A0257_07420; carbamoyl-phosphate synthase small subunit: A0257_07415.
(2) Carbamoyl phosphate => N-Carbamoyl-L-aspartate. Reaction R01397. No gene is listed for this step.
(3) N-Carbamoyl-L-aspartate => (S)-Dihydroorotate. Reaction R01993. No gene is listed for this step.
(4) (S)-Dihydroorotate => Orotate. (S)-Dihydroorotate + Quinone <=> Orotate + Hydroquinone (R01868, EC 1.3.5.2). Catalysed by dihydroorotate dehydrogenase: A0257_08780.
(5) Orotate + 5-Phospho-alpha-D-ribose 1-diphosphate => Orotidine 5'-phosphate. Orotidine 5'-phosphate + Diphosphate <=> Orotate + 5-Phospho-alpha-D-ribose 1-diphosphate (R01870, EC 2.4.2.10). Catalysed by orotate phosphoribosyltransferase: A0257_13320.
(6) Orotidine 5'-phosphate => UMP. Orotidine 5'-phosphate <=> UMP + CO2 (R00965, EC 4.1.1.23). Catalysed by orotidine-5'-phosphate decarboxylase: A0257_13325.

Pyrimidine ribonucleotide biosynthesis, UMP => UDP/UTP,CDP/CTP (module M00052, partly present)
(1) UMP <=> UDP. Reaction R00158. No gene is listed for this step.
(2) UDP <=> UTP. ATP + UDP <=> ADP + UTP (R00156, EC 2.7.4.6). Catalysed by nucleoside-diphosphate kinase: A0257_18810.
(3) UTP => CTP. ATP + UTP + Ammonia <=> ADP + Orthophosphate + CTP (R00571, EC 6.3.4.2). Catalysed by CTP synthase: A0257_10285. Alternatively: ATP + UTP + L-Glutamine + H2O <=> ADP + Orthophosphate + CTP + L-Glutamate (R00573, EC 6.3.4.2). Catalysed by CTP synthase: A0257_10285.
(4) CTP <=> CDP. ATP + CDP <=> ADP + CTP (R00570, EC 2.7.4.6). Catalysed by nucleoside-diphosphate kinase: A0257_18810.

Pantothenate biosynthesis, valine/L-aspartate => pantothenate (module M00119, partly present)
(1) L-Valine <=> 3-Methyl-2-oxobutanoic acid. L-Valine + 2-Oxoglutarate <=> 3-Methyl-2-oxobutanoic acid + L-Glutamate (R01214, EC 2.6.1.42). Catalysed by branched-chain amino acid aminotransferase: A0257_09885.
(2) 3-Methyl-2-oxobutanoic acid => 2-Dehydropantoate. 5,10-Methylenetetrahydrofolate + 3-Methyl-2-oxobutanoic acid + H2O <=> Tetrahydrofolate + 2-Dehydropantoate (R01226, EC 2.1.2.11). Catalysed by 3-methyl-2-oxobutanoate hydroxymethyltransferase: A0257_03905.
(3) 2-Dehydropantoate => (R)-Pantoate. (R)-Pantoate + NADP+ <=> 2-Dehydropantoate + NADPH + H+ (R02472, EC 1.1.1.169). Catalysed by 2-dehydropantoate 2-reductase: A0257_21400.
(4) New starting compound: L-Aspartate => beta-Alanine. Reaction R00489. No gene is listed for this step.
(5) (R)-Pantoate + beta-Alanine => Pantothenate. ATP + (R)-Pantoate + beta-Alanine <=> AMP + Diphosphate + Pantothenate (R02473, EC 6.3.2.1). Catalysed by pantoate--beta-alanine ligase: A0257_14340.

Molybdenum cofactor biosynthesis, GTP => molybdenum cofactor (module M00880, partly present)
(1) GTP => (8S)-3',8-Cyclo-7,8-dihydroguanosine 5'-triphosphate. GTP + S-Adenosyl-L-methionine + Reduced acceptor <=> (8S)-3',8-Cyclo-7,8-dihydroguanosine 5'-triphosphate + 5'-Deoxyadenosine + L-Methionine + Acceptor (R09394, EC 4.1.99.22). Catalysed by GTP 3',8-cyclase: A0257_15640.
(2) (8S)-3',8-Cyclo-7,8-dihydroguanosine 5'-triphosphate => Precursor Z. (8S)-3',8-Cyclo-7,8-dihydroguanosine 5'-triphosphate + H2O <=> Precursor Z + Diphosphate (R11372, EC 4.6.1.17). Catalysed by cyclic pyranopterin monophosphate synthase: A0257_15655.
(3) Precursor Z => Molybdopterin. Precursor Z + 2 Thiocarboxy-[sulfur-carrier protein] <=> Molybdopterin + 2 Sulfur-carrier protein (R09395, EC 2.8.1.12). Catalysed by molybdopterin synthase catalytic subunit: A0257_15650.
(4) Molybdopterin => Adenylated molybdopterin. Reaction R09726. No gene is listed for this step.
(5) Adenylated molybdopterin => Molybdoenzyme molybdenum cofactor. Adenylated molybdopterin + Molybdate <=> Molybdoenzyme molybdenum cofactor + AMP + H2O (R09735, EC 2.10.1.1). Catalysed by molybdopterin molybdotransferase: A0257_08605.

Coenzyme M biosynthesis (module M00358, partly present)
(1) Phosphoenolpyruvate => (2R)-O-Phospho-3-sulfolactate. (2R)-O-Phospho-3-sulfolactate <=> Sulfite + Phosphoenolpyruvate (R07476, EC 4.4.1.19). Catalysed by phosphosulfolactate synthase: A0257_15910.
(2) (2R)-O-Phospho-3-sulfolactate => (2R)-3-Sulfolactate. (2R)-O-Phospho-3-sulfolactate + H2O <=> (2R)-3-Sulfolactate + Orthophosphate (R05789, EC 3.1.3.71). Catalysed by 2-phosphosulfolactate phosphatase: A0257_09645.
(3) (2R)-3-Sulfolactate => 3-Sulfopyruvate. (2R)-3-Sulfolactate + NAD+ <=> 3-Sulfopyruvate + NADH + H+ (R07136, EC 1.1.1.337). Catalysed by L-2-hydroxycarboxylate dehydrogenase (NAD+): A0257_10070.
(4) 3-Sulfopyruvate => Sulfoacetaldehyde. Reaction R05774. No gene is listed for this step.
(5) Sulfoacetaldehyde => Coenzyme M. Reaction R09153. No gene is listed for this step.

C1-unit interconversion, prokaryotes (module M00140, partly present)
(1) Tetrahydrofolate => 5,10-Methylenetetrahydrofolate. 5,10-Methylenetetrahydrofolate + Glycine + H2O <=> Tetrahydrofolate + L-Serine (R00945, EC 2.1.2.1). Catalysed by glycine hydroxymethyltransferase: glyA (A0257_15325).
(2) 5,10-Methylenetetrahydrofolate <=> 5,10-Methenyltetrahydrofolate. 5,10-Methylenetetrahydrofolate + NADP+ <=> 5,10-Methenyltetrahydrofolate + NADPH (R01220, EC 1.5.1.5). Catalysed by methylenetetrahydrofolate dehydrogenase (NADP+) / methenyltetrahydrofolate cyclohydrolase: A0257_01210.
(3) 5,10-Methenyltetrahydrofolate <=> 10-Formyltetrahydrofolate. 5,10-Methenyltetrahydrofolate + H2O <=> 10-Formyltetrahydrofolate + H+ (R01655, EC 3.5.4.9). Catalysed by methylenetetrahydrofolate dehydrogenase (NADP+) / methenyltetrahydrofolate cyclohydrolase: A0257_01210.
(4) 10-Formyltetrahydrofolate => Tetrahydrofolate. Reaction R00943. No gene is listed for this step.

Further reactions
Thiamin monophosphate => Thiamin diphosphate. ATP + Thiamin monophosphate <=> ADP + Thiamin diphosphate (R00617, EC 2.7.4.16). Catalysed by thiamine-monophosphate kinase: A0257_06395.
2-Methoxy-6-all-trans-polyprenyl-1,4-benzoquinol => 5-Methoxy-2-methyl-3-(all-trans-polyprenyl)benzene-1,4-diol. S-Adenosyl-L-methionine + 2-Methoxy-6-all-trans-polyprenyl-1,4-benzoquinol <=> S-Adenosyl-L-homocysteine + 5-Methoxy-2-methyl-3-(all-trans-polyprenyl)benzene-1,4-diol (R09737, EC 2.1.1.201). Catalysed by demethylmenaquinone methyltransferase / 2-methoxy-6-polyprenyl-1,4-benzoquinol methylase: A0257_02605.
Cob(II)yrinate a,c diamide => Adenosyl cobyrinate a,c diamide. 2 ATP + 2 Cob(II)yrinate a,c diamide + [Reduced NADPH---hemoprotein reductase] <=> 2 Triphosphate + 2 Adenosyl cobyrinate a,c diamide + [Oxidized NADPH---hemoprotein reductase] (R12184, EC 2.5.1.17). Catalysed by cob(I)alamin adenosyltransferase: A0257_09890.
D-Fructose 6-phosphate => D-Mannose 6-phosphate. D-Mannose 6-phosphate <=> D-Fructose 6-phosphate (R00772, EC 5.3.1.8). Catalysed by mannose-6-phosphate isomerase: A0257_12850.
UDP-glucose => UDP-glucuronate. UDP-glucose + H2O + 2 NAD+ <=> UDP-glucuronate + 2 NADH + 2 H+ (R00286, EC 1.1.1.22). Catalysed by UDPglucose 6-dehydrogenase: A0257_08285.
beta-D-Glucuronoside => D-Glucuronate. H2O + beta-D-Glucuronoside <=> D-Glucuronate + Alcohol (R01478, EC 3.2.1.31). Catalysed by beta-glucuronidase: A0257_09420.
L-Gulonate => L-Gulono-1,4-lactone. L-Gulono-1,4-lactone + H2O <=> L-Gulonate (R02933, EC 3.1.1.17). Catalysed by gluconolactonase: A0257_10420.
2-Oxo-3-hydroxy-4-phosphobutanoate <=> O-Phospho-4-hydroxy-L-threonine. O-Phospho-4-hydroxy-L-threonine + 2-Oxoglutarate <=> 2-Oxo-3-hydroxy-4-phosphobutanoate + L-Glutamate (R05085, EC 2.6.1.52). Catalysed by phosphoserine aminotransferase: A0257_01370.
3-Amino-2-oxopropyl phosphate => Pyridoxine phosphate. 3-Amino-2-oxopropyl phosphate + 1-Deoxy-D-xylulose 5-phosphate <=> Pyridoxine phosphate + Orthophosphate + 2 H2O (R05838, EC 2.6.99.2). Catalysed by pyridoxine 5-phosphate synthase: A0257_15440.
Pyridoxine phosphate => Pyridoxal phosphate. Pyridoxine phosphate + Oxygen <=> Hydrogen peroxide + Pyridoxal phosphate (R00278, EC 1.4.3.5). Catalysed by pyridoxamine 5'-phosphate oxidase: A0257_03520.
3-Aminopropanal => beta-Alanine. 3-Aminopropanal + NAD+ + H2O <=> beta-Alanine + NADH + H+ (R00904, EC 1.2.1.3). Catalysed by aldehyde dehydrogenase (NAD+): A0257_13680.
Chorismate => 4-Amino-4-deoxychorismate. Chorismate + L-Glutamine <=> 4-Amino-4-deoxychorismate + L-Glutamate (R01716, EC 2.6.1.85). Catalysed by para-aminobenzoate synthetase component II: A0257_15460; para-aminobenzoate synthetase component I: A0257_02335.
4-Amino-4-deoxychorismate => 4-Aminobenzoate. 4-Amino-4-deoxychorismate <=> 4-Aminobenzoate + Pyruvate (R05553, EC 4.1.3.38). Catalysed by 4-amino-4-deoxychorismate lyase: A0257_03410.
Phylloquinone => Phylloquinol. Phylloquinone + NADH + H+ <=> Phylloquinol + NAD+ (R03816, EC 1.6.5.2). Catalysed by NAD(P)H dehydrogenase (quinone): A0257_11320, A0257_15085, A0257_22600.
Heme => Heme O. Heme + H2O + trans,trans-Farnesyl diphosphate <=> Heme O + Diphosphate (R07411, EC 2.5.1.141). Catalysed by heme o synthase: A0257_17550.
GTP => 7,8-Dihydroneopterin 3'-triphosphate. GTP + H2O <=> 7,8-Dihydroneopterin 3'-triphosphate + Formate (R00424, EC 3.5.4.16). Catalysed by GTP cyclohydrolase IA: A0257_00785.
7,8-Dihydroneopterin 3'-triphosphate => 6-Pyruvoyltetrahydropterin. 7,8-Dihydroneopterin 3'-triphosphate <=> 6-Pyruvoyltetrahydropterin + Triphosphate (R04286, EC 4.2.3.12). Catalysed by 6-pyruvoyltetrahydropterin/6-carboxytetrahydropterin synthase: A0257_00790, A0257_08635.
Menaquinone => Menaquinol. Menaquinone + H+ + NADH <=> Menaquinol + NAD+ (R02964, EC 1.6.5.2). Catalysed by NAD(P)H dehydrogenase (quinone): A0257_11320, A0257_15085, A0257_22600.
NAD+ => NADP+. ATP + NAD+ <=> ADP + NADP+ (R00104, EC 2.7.1.23). Catalysed by NAD+ kinase: ppnK (A0257_15480).
Dihydrofolate <=> Folate. Dihydrofolate + NAD+ <=> Folate + NADH + H+ (R02235, EC 1.5.1.3). Catalysed by dihydrofolate reductase: A0257_00040.
Folate => Tetrahydrofolate. Tetrahydrofolate + 2 NAD+ <=> Folate + 2 NADH + 2 H+ (R00937, EC 1.5.1.3). Catalysed by dihydrofolate reductase: A0257_00040.
Tetrahydrofolate <=> THF-L-glutamate. ATP + Tetrahydrofolate + L-Glutamate <=> ADP + Orthophosphate + THF-L-glutamate (R00942, EC 6.3.2.17). Catalysed by dihydrofolate synthase / folylpolyglutamate synthase: A0257_04075.
Folate => Tetrahydrofolate. Tetrahydrofolate + 2 NADP+ <=> Folate + 2 NADPH + 2 H+ (R00940, EC 1.5.1.3). Catalysed by dihydrofolate reductase: A0257_00040.
Dihydrofolate <=> Folate. Dihydrofolate + NADP+ <=> Folate + NADPH + H+ (R02236, EC 1.5.1.3). Catalysed by dihydrofolate reductase: A0257_00040.
Enzyme N6-(dihydrolipoyl)lysine <=> Enzyme N6-(lipoyl)lysine. Enzyme N6-(dihydrolipoyl)lysine + NAD+ <=> Enzyme N6-(lipoyl)lysine + NADH + H+ (R07618, EC 1.8.1.4). Catalysed by dihydrolipoyl dehydrogenase: A0257_05805, A0257_14440.
L-Methionine => S-Adenosyl-L-methionine. Orthophosphate + Diphosphate + S-Adenosyl-L-methionine <=> ATP + L-Methionine + H2O (R00177, EC 2.5.1.6). Catalysed by S-adenosylmethionine synthetase: A0257_15965.
Nicotinamide => Nicotinate. Nicotinamide + H2O <=> Nicotinate + Ammonia (R01268, EC 3.5.1.19). Catalysed by nicotinamidase/pyrazinamidase: A0257_20300.
Cob(I)alamin => Cobamide coenzyme. ATP + Cob(I)alamin <=> Triphosphate + Cobamide coenzyme (R01492, EC 2.5.1.17). Catalysed by cob(I)alamin adenosyltransferase: A0257_09890.
3-(4-Hydroxyphenyl)pyruvate => Homogentisate. 3-(4-Hydroxyphenyl)pyruvate + Oxygen <=> Homogentisate + CO2 (R02521, EC 1.13.11.27). Catalysed by 4-hydroxyphenylpyruvate dioxygenase: A0257_10790.
L-Cysteine => [Enzyme]-S-sulfanylcysteine. [Enzyme]-cysteine + L-Cysteine <=> [Enzyme]-S-sulfanylcysteine + L-Alanine (R07460, EC 2.8.1.7). Catalysed by cysteine desulfurase: A0257_06205, A0257_14960, A0257_15570.
7,8-Dihydrobiopterin => Tetrahydrobiopterin. Tetrahydrobiopterin + NADP+ <=> 7,8-Dihydrobiopterin + NADPH + H+ (R11765, EC 1.5.1.3). Catalysed by dihydrofolate reductase: A0257_00040.
THF-polyglutamate <=> THF-polyglutamate. ATP + THF-polyglutamate(n) + L-Glutamate <=> ADP + Orthophosphate + THF-polyglutamate(n+1) (R04241, EC 6.3.2.17). Catalysed by dihydrofolate synthase / folylpolyglutamate synthase: A0257_04075.

Modules complete in this genome
Adenine ribonucleotide biosynthesis, IMP => ADP,ATP (M00049)
Coenzyme A biosynthesis, pantothenate => CoA (M00120)
Heme biosynthesis, plants and bacteria, glutamate => heme (M00121)
Lipoic acid biosynthesis, plants and bacteria, octanoyl-ACP => dihydrolipoyl-E2/H (M00881)
NAD biosynthesis, tryptophan => quinolinate => NAD (M00912)
